One subsystem of AGORA2 Streptococcus agalactiae FSL S3 005, a genome-scale metabolic model of Streptococcus agalactiae FSL S3 005, version 2.01: 19 reactions and 12 genes.

1. beta-fructofuranosidase, EC 3.2.1.26
   Water + Sucrose 6-phosphate -> D-Fructose + D-Glucose 6-phosphate  (cytosol)

2. glycogen synthase (ADPGlc), EC 2.4.1.21
   ADP alpha-D-glucoside(2-) -> ADP + Glycogen + proton  (cytosol)
   Genes: SAG0046_RS120165

3. glycogen phosphorylase
   Glycogen + hydrogenphosphate -> D-Glucose 1-phosphate  (cytosol)
   Genes: glgP or SAG0046_RS113265

4. 3 phospho D glyceroyl phosphate alpha D glucose 1 phosphate 6 phosphotransferase
   3-Phospho-D-glyceroyl phosphate + D-Glucose 1-phosphate -> 3-Phospho-D-glycerate + Alpha-D-Glucose 1,6-bisphosphate  (cytosol)
   Genes: SAG0046_RS119640

5. D Glucose 1 phosphate D glucose 1 phosphate 6 phosphotransferase irreversible
   2 D-Glucose 1-phosphate + proton -> Alpha-D-Glucose 1,6-bisphosphate + D-glucose  (cytosol)
   Genes: WP_001062640.1

6. Sucrose:sucrose 1F-beta-D-fructosyltransferase
   2 Sucrose <-> 1F-beta-D-Fructosylsucrose + D-glucose  (cytosol)
   Genes: SAG0046_RS118390 or QOR44_RS01680

7. Maltodextrin phosphorylase (maltopentaose), EC 2.4.1.1
   maltopentaose + hydrogenphosphate <-> D-Glucose 1-phosphate + Maltotetraose  (cytosol)
   Genes: glgP or SAG0046_RS113265

8. Maltodextrin phosphorylase (maltohexaose), EC 2.4.1.1
   Maltohexaose + hydrogenphosphate <-> D-Glucose 1-phosphate + maltopentaose  (cytosol)
   Genes: SAG0046_RS113265 or glgP

9. Maltodextrin phosphorylase (maltoheptaose), EC 2.4.1.1
   maltoheptaose + hydrogenphosphate <-> D-Glucose 1-phosphate + Maltohexaose  (cytosol)
   Genes: SAG0046_RS113265 or glgP

10. Amylomaltase (maltohexaose), EC 2.4.1.25
   Maltose + Maltohexaose -> D-glucose + maltoheptaose  (cytosol)
   Genes: SAG0046_RS113260

11. Amylomaltase (maltopentaose), EC 2.4.1.25
   Maltose + maltopentaose -> D-glucose + Maltohexaose  (cytosol)
   Genes: SAG0046_RS113260

12. Amylomaltase (maltotetraose), EC 2.4.1.25
   Maltose + Maltotetraose -> D-glucose + maltopentaose  (cytosol)
   Genes: SAG0046_RS113260

13. maltose-6-phosphate hydrolase, EC 3.2.1.122
   Water + Maltose 6-phosphate -> D-Glucose 6-phosphate + D-glucose  (cytosol)

14. Maltodextrin Glucosidase (Maltotriose), EC 3.2.1.20
   Water + maltotriose -> D-glucose + Maltose  (cytosol)

15. Amylomaltase (maltotriose), EC 2.4.1.25
   Maltose + maltotriose -> D-glucose + Maltotetraose  (cytosol)
   Genes: SAG0046_RS113260

16. maltose O-acetyltransferase, EC 2.3.1.79
   Acetyl-CoA + Maltose <-> Acetyl-maltose + Coenzyme A  (cytosol)
   Genes: SAG0046_RS112570

17. pullulane hydrolysis by alpha-1,6 pullulanase and alpha-amylase, EC 3.2.1.41
   399 Water + pullulan (n=1200 repeat units, alpha-1,4 and alph-1,6 bounds) -> 400 maltotriose  (extracellular space)

18. trehalose-6-phosphate hydrolase, EC 3.2.1.93
   Water + alpha,alpha-Trehalose 6-phosphate -> D-Glucose 6-phosphate + D-glucose  (cytosol)
   Genes: SAG0046_RS117025

19. Alpha, Alpha-Trehalase, EC 3.2.1.28
   Water + Trehalose -> 2 D-glucose  (cytosol)
   Genes: WP_000966712.1 or SAG0046_RS116615

Genes: SAG0046_RS113260, SAG0046_RS119640, WP_001062640.1, glgP, SAG0046_RS113265, SAG0046_RS120165, SAG0046_RS112570, SAG0046_RS118390, QOR44_RS01680, SAG0046_RS117025, WP_000966712.1, SAG0046_RS116615

Subsystem: Starch and sucrose metabolism